Leaf405 (apachecolab/GEM-Generation-Pipeline): Selenoamino acid metabolism
Organism: an organism or community that the file does not name
3 reactions and 2 genes.

- H_2O + Se-Adenosylselenohomocysteine -> Adenosine + Selenohomocysteine in the cytosol. Se-Adenosylselenohomocysteine hydrolase (EC 3.3.1.1), encoded by WP_055980729.1.
- ATP + H+ + Selenate -> Adenylylselenate + Diphosphate in the cytosol. Selenate adenylyltransferase (EC 2.7.7.4), encoded by WP_055981434.1.
- Adenylylselenate + ATP -> 3'-Phosphoadenylylselenate + ADP + H+ in the cytosol. Adenylyl-selenate kinase (EC 2.7.1.25), encoded by WP_055981434.1.

Genes: WP_055981434.1, WP_055980729.1